AGORA2 Escherichia coli P0301904 3, a genome-scale metabolic model of Escherichia coli P0301904 3: subsystems with one or two reactions

Carbon fixation pathways in prokaryotes
- 3-hydroxypropanoyl-CoA(4-) ⇌ H2O + acryloyl-CoA(4-) in the cytosol. 3-Hydroxypropionyl-CoA hydro-lyase, encoded by ECP03019043_RS11045 or ECP03019043_RS03045.

Benzoate degradation
- CoA + 3-Oxoadipyl-CoA → Acetyl-CoA + Succinyl-CoA in the cytosol. 3-oxoadipyl-CoA thiolase (EC 2.3.1.174), no gene assigned.

Aminobenzoate degradation
- 4-nitrophenyl phosphate(2-) + H2O → H+ + phosphate + 4-Hydroxynitrobenzene, p-Nitrophenol in the cytosol. 4-Nitrophenyl phosphate phosphohydrolase (EC 3.1.3.1, 3.1.3.2, 3.1.3.41), encoded by ECP03019043_RS20820.
- Benzamide + H2O → benzoate + Ammonium in the cytosol. Acylamide aminohydrolase (EC 3.5.1.4), encoded by ECP03019043_RS21655.

Beta-alanine metabolism
- 4-Aminobutanal + H2O + NAD+ → 4-Aminobutanoate + 2 H+ + NADH in the cytosol. Aminobutyraldehyde Dehydrogenase (EC 1.2.1.-, 1.2.1.19, 1.2.1.3), encoded by ECP03019043_RS15575.
- L-aspartate + H+ → beta-alanine + CO2 in the cytosol. Aspartate 1-Decarboxylase (EC 4.1.1.11, 4.1.1.15), encoded by 1125647.3.304.peg.

Transport, extracellular
- Benzamide [extracellular space] ⇌ Benzamide [periplasm]. Benzamide diffusion extracellular to periplasm, no gene assigned.

Biosynthesis of siderophore group nonribosomal peptides
- H2O + Isochorismate → 2,3-Dihydro-2,3-dihydroxybenzoate + Pyruvate in the cytosol. isochorismatase (EC 3.3.2.1), encoded by ECP03019043_RS19880.
- 2,3-Dihydro-2,3-dihydroxybenzoate + NAD+ ⇌ 2,3-Dihydroxybenzoate + H+ + NADH in the cytosol. 2,3-dihydro-2,3-dihydroxybenzoate dehydrogenase (EC 1.3.1.28), encoded by ECP03019043_RS19875.

Nucleotide sugar metabolism
- dTTP + D-Glucose 1-phosphate + H+ → dTDP-glucose(2-) + Diphosphate in the cytosol. Glucose-1-Phosphate Thymidylyltransferase (EC 2.7.7.24), encoded by ECP03019043_RS20915 or ECP03019043_RS03315.
- dTDP-glucose(2-) → dTDP-4-dehydro-6-deoxy-alpha-D-glucose(2-) + H2O in the cytosol. DTDPglucose 4, 6-Dehydratase (EC 4.2.1.46), encoded by ECP03019043_RS03320.

Heparan sulfate degradation
- H2O + Lactulose → D-Fructose + D-Galactose in the cytosol. B-galactosidase (Lactulose), encoded by 1125647.3.546_12.peg.

tRNA Charging
- L-Glutamyl-tRNA(Glu) + H+ + NADPH → L-Glutamate 1-semialdehyde + NADP+ + tRNA (Glu) in the cytosol. glutamyl-tRNA reductase (EC 1.2.1.70), encoded by ECP03019043_RS16495.
- ATP + L-glutamate + tRNA (Glu) → AMP + L-Glutamyl-tRNA(Glu) + Diphosphate in the cytosol. Glutamyl-tRNA synthetase (EC 6.1.1.17), encoded by ECP03019043_RS10825.

Miscellaneous
- CO2 + H2O ⇌ H+ + Bicarbonate in the cytosol. Carboxylic Acid Dissociation (EC 4.2.1.1), encoded by ECP03019043_RS22115 or ECP03019043_RS21015.

Squalene and cholesterol synthesis
- Isopentenyl diphosphate ⇌ Dimethylallyl diphosphate in the cytosol. Isopentenyl-Diphosphate D-Isomerase (EC 5.3.3.2), encoded by ECP03019043_RS08225.

Oxidative phosphorylation
- H2O + Diphosphate → H+ + 2 phosphate in the cytosol. Inorganic Diphosphatase (EC 3.6.1.1), encoded by ECP03019043_RS01115.

Lipoate metabolism
- ATP + Lipoate ⇌ lipoyl-AMP(1-) + Diphosphate in the cytosol. RE1944 (EC 2.3.1.65), encoded by ECP03019043_RS30020 or ECP03019043_RS30025.

Selenoamino acid metabolism
- ATP + H2O + Selenide → AMP + phosphate + Selenophosphate in the cytosol. Selenophosphate Synthase (EC 2.7.9.3), encoded by ECP03019043_RS14065.

Naphthalene degradation
- Naphthyl-2-methyl-succinic acid + Succinyl-CoA ⇌ Naphthyl-2-methyl-succinyl-CoA + Succinate in the cytosol. Acetyl-CoA:acetoacetyl-CoA transferase, alpha subunit (EC 2.8.3.8) (EC 2.8.3.-), encoded by (ECP03019043_RS14405 or ECP03019043_RS11615) and (ECP03019043_RS11620 or ECP03019043_RS14405).